Pathway: Mismatch repair - Mycoplasma mycoides subsp. mycoides SC Gladysdale
KEGG pathway mmym03430
Organism: Mycoplasma mycoides subsp. mycoides SC Gladysdale (Prokaryotes > Bacteria > Mycoplasmatota > Mycoplasma)
Derived from the reference map by orthology, which does not show that the pathway is active here.
Class: Genetic Information Processing > Replication and repair

[Genes]
  MMS_A0843: putative ATP-dependent DNA helicase PcrA [K03657; EC 5.6.2.4]
  xseA (MMS_A0106): exodeoxyribonuclease VII, large subunit [K03601; EC 3.1.11.6]
  MMS_A0105: conserved hypothetical protein [K03602; EC 3.1.11.6]
  MMS_A0026: single-strand binding family protein [K03111]
  MMS_A0748: putative DNA polymerase III DnaE [K02337; EC 2.7.7.7]
  polC (MMS_A0391): DNA polymerase III, alpha subunit, Gram-positive type [K03763; EC 2.7.7.7]
  dnaN (MMS_A0002): DNA polymerase III, beta subunit [K02338; EC 2.7.7.7]
  dnaX (MMS_A0048): DNA polymerase III, subunit gamma and tau [K02343; EC 2.7.7.7]
  holA (MMS_A1036): DNA polymerase III, delta subunit [K02340; EC 2.7.7.7]
  MMS_A0045: DNA polymerase III, delta prime subunit [K02341; EC 2.7.7.7]
  ligA (MMS_A0838): DNA ligase (NAD(+)) [K01972; EC 6.5.1.2]
  MMS_A0227: D12 class N6 adenine-specific DNA methyltransferase [K06223; EC 2.1.1.72]
